Organism: Homo sapiens

Pathways:
De Novo Triacylglycerol Biosynthesis TG(20:3(8Z,11Z,14Z)/20:3(5Z,8Z,11Z)/20:4(5Z,8Z,11Z,14Z)) (SMP35112); De Novo Triacylglycerol Biosynthesis TG(20:3(8Z,11Z,14Z)/20:3(5Z,8Z,11Z)/20:4(8Z,11Z,14Z,17Z)) (SMP35113); De Novo Triacylglycerol Biosynthesis TG(20:3(8Z,11Z,14Z)/20:3(5Z,8Z,11Z)/20:5(5Z,8Z,11Z,14Z,17Z)) (SMP35114); De Novo Triacylglycerol Biosynthesis TG(20:3(8Z,11Z,14Z)/20:3(5Z,8Z,11Z)/22:2(13Z,16Z)) (SMP35115); De Novo Triacylglycerol Biosynthesis TG(20:3(8Z,11Z,14Z)/20:3(5Z,8Z,11Z)/22:4(7Z,10Z,13Z,16Z)) (SMP35116); De Novo Triacylglycerol Biosynthesis TG(20:3(8Z,11Z,14Z)/20:3(5Z,8Z,11Z)/22:5(4Z,7Z,10Z,13Z,16Z)) (SMP35117); De Novo Triacylglycerol Biosynthesis TG(20:3(8Z,11Z,14Z)/20:3(5Z,8Z,11Z)/22:5(7Z,10Z,13Z,16Z,19Z)) (SMP35118); De Novo Triacylglycerol Biosynthesis TG(20:3(8Z,11Z,14Z)/20:3(5Z,8Z,11Z)/22:6(4Z,7Z,10Z,13Z,16Z,19Z)) (SMP35119); De Novo Triacylglycerol Biosynthesis TG(20:3(8Z,11Z,14Z)/20:3(8Z,11Z,14Z)/18:3(9Z,12Z,15Z)) (SMP35120); De Novo Triacylglycerol Biosynthesis TG(20:3(8Z,11Z,14Z)/20:3(8Z,11Z,14Z)/18:4(6Z,9Z,12Z,15Z)) (SMP35121); De Novo Triacylglycerol Biosynthesis TG(20:3(8Z,11Z,14Z)/20:3(8Z,11Z,14Z)/20:3(8Z,11Z,14Z)) (SMP35122); De Novo Triacylglycerol Biosynthesis TG(20:3(8Z,11Z,14Z)/20:3(8Z,11Z,14Z)/20:4(5Z,8Z,11Z,14Z)) (SMP35123); De Novo Triacylglycerol Biosynthesis TG(20:3(8Z,11Z,14Z)/20:3(8Z,11Z,14Z)/20:4(8Z,11Z,14Z,17Z)) (SMP35124); De Novo Triacylglycerol Biosynthesis TG(20:3(8Z,11Z,14Z)/20:3(8Z,11Z,14Z)/20:5(5Z,8Z,11Z,14Z,17Z)) (SMP35125); De Novo Triacylglycerol Biosynthesis TG(20:3(8Z,11Z,14Z)/20:3(8Z,11Z,14Z)/22:2(13Z,16Z)) (SMP35126); De Novo Triacylglycerol Biosynthesis TG(20:3(8Z,11Z,14Z)/20:3(8Z,11Z,14Z)/22:4(7Z,10Z,13Z,16Z)) (SMP35127); De Novo Triacylglycerol Biosynthesis TG(20:3(8Z,11Z,14Z)/20:3(8Z,11Z,14Z)/22:5(4Z,7Z,10Z,13Z,16Z)) (SMP35128); De Novo Triacylglycerol Biosynthesis TG(20:3(8Z,11Z,14Z)/20:3(8Z,11Z,14Z)/22:5(7Z,10Z,13Z,16Z,19Z)) (SMP35129); De Novo Triacylglycerol Biosynthesis TG(20:3(8Z,11Z,14Z)/20:3(8Z,11Z,14Z)/22:6(4Z,7Z,10Z,13Z,16Z,19Z)) (SMP35130); De Novo Triacylglycerol Biosynthesis TG(20:3(8Z,11Z,14Z)/20:4(5Z,8Z,11Z,14Z)/18:3(9Z,12Z,15Z)) (SMP35131); De Novo Triacylglycerol Biosynthesis TG(20:3(8Z,11Z,14Z)/20:4(5Z,8Z,11Z,14Z)/18:4(6Z,9Z,12Z,15Z)) (SMP35132); De Novo Triacylglycerol Biosynthesis TG(20:3(8Z,11Z,14Z)/20:4(5Z,8Z,11Z,14Z)/20:3(8Z,11Z,14Z)) (SMP35133); De Novo Triacylglycerol Biosynthesis TG(20:3(8Z,11Z,14Z)/20:4(5Z,8Z,11Z,14Z)/20:4(5Z,8Z,11Z,14Z)) (SMP35134); De Novo Triacylglycerol Biosynthesis TG(20:3(8Z,11Z,14Z)/20:4(5Z,8Z,11Z,14Z)/20:4(8Z,11Z,14Z,17Z)) (SMP35135); De Novo Triacylglycerol Biosynthesis TG(20:3(8Z,11Z,14Z)/20:4(5Z,8Z,11Z,14Z)/20:5(5Z,8Z,11Z,14Z,17Z)) (SMP35136); De Novo Triacylglycerol Biosynthesis TG(20:3(8Z,11Z,14Z)/20:4(5Z,8Z,11Z,14Z)/22:2(13Z,16Z)) (SMP35137); De Novo Triacylglycerol Biosynthesis TG(20:3(8Z,11Z,14Z)/20:4(5Z,8Z,11Z,14Z)/22:4(7Z,10Z,13Z,16Z)) (SMP35138); De Novo Triacylglycerol Biosynthesis TG(20:3(8Z,11Z,14Z)/20:4(5Z,8Z,11Z,14Z)/22:5(4Z,7Z,10Z,13Z,16Z)) (SMP35139); De Novo Triacylglycerol Biosynthesis TG(20:3(8Z,11Z,14Z)/20:4(5Z,8Z,11Z,14Z)/22:5(7Z,10Z,13Z,16Z,19Z)) (SMP35140); De Novo Triacylglycerol Biosynthesis TG(20:3(8Z,11Z,14Z)/20:4(5Z,8Z,11Z,14Z)/22:6(4Z,7Z,10Z,13Z,16Z,19Z)) (SMP35141); De Novo Triacylglycerol Biosynthesis TG(20:3(8Z,11Z,14Z)/20:4(8Z,11Z,14Z,17Z)/18:3(9Z,12Z,15Z)) (SMP35142); De Novo Triacylglycerol Biosynthesis TG(20:3(8Z,11Z,14Z)/20:4(8Z,11Z,14Z,17Z)/18:4(6Z,9Z,12Z,15Z)) (SMP35143); De Novo Triacylglycerol Biosynthesis TG(20:3(8Z,11Z,14Z)/20:4(8Z,11Z,14Z,17Z)/20:3(8Z,11Z,14Z)) (SMP35144); De Novo Triacylglycerol Biosynthesis TG(20:3(8Z,11Z,14Z)/20:4(8Z,11Z,14Z,17Z)/20:4(5Z,8Z,11Z,14Z)) (SMP35145); De Novo Triacylglycerol Biosynthesis TG(20:3(8Z,11Z,14Z)/20:4(8Z,11Z,14Z,17Z)/20:4(8Z,11Z,14Z,17Z)) (SMP35146); De Novo Triacylglycerol Biosynthesis TG(20:3(8Z,11Z,14Z)/20:4(8Z,11Z,14Z,17Z)/20:5(5Z,8Z,11Z,14Z,17Z)) (SMP35147); De Novo Triacylglycerol Biosynthesis TG(20:3(8Z,11Z,14Z)/20:4(8Z,11Z,14Z,17Z)/22:2(13Z,16Z)) (SMP35148); De Novo Triacylglycerol Biosynthesis TG(20:3(8Z,11Z,14Z)/20:4(8Z,11Z,14Z,17Z)/22:4(7Z,10Z,13Z,16Z)) (SMP35149); De Novo Triacylglycerol Biosynthesis TG(20:3(8Z,11Z,14Z)/20:4(8Z,11Z,14Z,17Z)/22:5(4Z,7Z,10Z,13Z,16Z)) (SMP35150); De Novo Triacylglycerol Biosynthesis TG(20:3(8Z,11Z,14Z)/20:4(8Z,11Z,14Z,17Z)/22:5(7Z,10Z,13Z,16Z,19Z)) (SMP35151); De Novo Triacylglycerol Biosynthesis TG(20:3(8Z,11Z,14Z)/20:4(8Z,11Z,14Z,17Z)/22:6(4Z,7Z,10Z,13Z,16Z,19Z)) (SMP35152); De Novo Triacylglycerol Biosynthesis TG(20:3(8Z,11Z,14Z)/20:5(5Z,8Z,11Z,14Z,17Z)/18:3(9Z,12Z,15Z)) (SMP35153); De Novo Triacylglycerol Biosynthesis TG(20:3(8Z,11Z,14Z)/20:5(5Z,8Z,11Z,14Z,17Z)/18:4(6Z,9Z,12Z,15Z)) (SMP35154); De Novo Triacylglycerol Biosynthesis TG(20:3(8Z,11Z,14Z)/20:5(5Z,8Z,11Z,14Z,17Z)/20:3(8Z,11Z,14Z)) (SMP35155); De Novo Triacylglycerol Biosynthesis TG(20:3(8Z,11Z,14Z)/20:5(5Z,8Z,11Z,14Z,17Z)/20:4(5Z,8Z,11Z,14Z)) (SMP35156); De Novo Triacylglycerol Biosynthesis TG(20:3(8Z,11Z,14Z)/20:5(5Z,8Z,11Z,14Z,17Z)/20:4(8Z,11Z,14Z,17Z)) (SMP35157); De Novo Triacylglycerol Biosynthesis TG(20:3(8Z,11Z,14Z)/20:5(5Z,8Z,11Z,14Z,17Z)/20:5(5Z,8Z,11Z,14Z,17Z)) (SMP35158); De Novo Triacylglycerol Biosynthesis TG(20:3(8Z,11Z,14Z)/20:5(5Z,8Z,11Z,14Z,17Z)/22:2(13Z,16Z)) (SMP35159); De Novo Triacylglycerol Biosynthesis TG(20:3(8Z,11Z,14Z)/20:5(5Z,8Z,11Z,14Z,17Z)/22:4(7Z,10Z,13Z,16Z)) (SMP35160); De Novo Triacylglycerol Biosynthesis TG(20:3(8Z,11Z,14Z)/20:5(5Z,8Z,11Z,14Z,17Z)/22:5(4Z,7Z,10Z,13Z,16Z)) (SMP35161); De Novo Triacylglycerol Biosynthesis TG(20:3(8Z,11Z,14Z)/20:5(5Z,8Z,11Z,14Z,17Z)/22:5(7Z,10Z,13Z,16Z,19Z)) (SMP35162); De Novo Triacylglycerol Biosynthesis TG(20:3(8Z,11Z,14Z)/20:5(5Z,8Z,11Z,14Z,17Z)/22:6(4Z,7Z,10Z,13Z,16Z,19Z)) (SMP35163); De Novo Triacylglycerol Biosynthesis TG(20:3(8Z,11Z,14Z)/22:0/18:3(9Z,12Z,15Z)) (SMP35164); De Novo Triacylglycerol Biosynthesis TG(20:3(8Z,11Z,14Z)/22:0/18:4(6Z,9Z,12Z,15Z)) (SMP35165); De Novo Triacylglycerol Biosynthesis TG(20:3(8Z,11Z,14Z)/22:0/20:3(8Z,11Z,14Z)) (SMP35166); De Novo Triacylglycerol Biosynthesis TG(20:3(8Z,11Z,14Z)/22:0/20:4(5Z,8Z,11Z,14Z)) (SMP35167); De Novo Triacylglycerol Biosynthesis TG(20:3(8Z,11Z,14Z)/22:0/20:4(8Z,11Z,14Z,17Z)) (SMP35168); De Novo Triacylglycerol Biosynthesis TG(20:3(8Z,11Z,14Z)/22:0/20:5(5Z,8Z,11Z,14Z,17Z)) (SMP35169); De Novo Triacylglycerol Biosynthesis TG(20:3(8Z,11Z,14Z)/22:0/22:2(13Z,16Z)) (SMP35170); De Novo Triacylglycerol Biosynthesis TG(20:3(8Z,11Z,14Z)/22:0/22:4(7Z,10Z,13Z,16Z)) (SMP35171); De Novo Triacylglycerol Biosynthesis TG(20:3(8Z,11Z,14Z)/22:0/22:5(4Z,7Z,10Z,13Z,16Z)) (SMP35172); De Novo Triacylglycerol Biosynthesis TG(20:3(8Z,11Z,14Z)/22:0/22:5(7Z,10Z,13Z,16Z,19Z)) (SMP35173); De Novo Triacylglycerol Biosynthesis TG(20:3(8Z,11Z,14Z)/22:0/22:6(4Z,7Z,10Z,13Z,16Z,19Z)) (SMP35174); De Novo Triacylglycerol Biosynthesis TG(20:3(8Z,11Z,14Z)/22:1(13Z)/18:3(9Z,12Z,15Z)) (SMP35175); De Novo Triacylglycerol Biosynthesis TG(20:3(8Z,11Z,14Z)/22:1(13Z)/18:4(6Z,9Z,12Z,15Z)) (SMP35176); De Novo Triacylglycerol Biosynthesis TG(20:3(8Z,11Z,14Z)/22:1(13Z)/20:3(8Z,11Z,14Z)) (SMP35177); De Novo Triacylglycerol Biosynthesis TG(20:3(8Z,11Z,14Z)/22:1(13Z)/20:4(5Z,8Z,11Z,14Z)) (SMP35178); De Novo Triacylglycerol Biosynthesis TG(20:3(8Z,11Z,14Z)/22:1(13Z)/20:4(8Z,11Z,14Z,17Z)) (SMP35179); De Novo Triacylglycerol Biosynthesis TG(20:3(8Z,11Z,14Z)/22:1(13Z)/20:5(5Z,8Z,11Z,14Z,17Z)) (SMP35180); De Novo Triacylglycerol Biosynthesis TG(20:3(8Z,11Z,14Z)/22:1(13Z)/22:2(13Z,16Z)) (SMP35181); De Novo Triacylglycerol Biosynthesis TG(20:3(8Z,11Z,14Z)/22:1(13Z)/22:4(7Z,10Z,13Z,16Z)) (SMP35182); De Novo Triacylglycerol Biosynthesis TG(20:3(8Z,11Z,14Z)/22:1(13Z)/22:5(4Z,7Z,10Z,13Z,16Z)) (SMP35183); De Novo Triacylglycerol Biosynthesis TG(20:3(8Z,11Z,14Z)/22:1(13Z)/22:5(7Z,10Z,13Z,16Z,19Z)) (SMP35184); De Novo Triacylglycerol Biosynthesis TG(20:3(8Z,11Z,14Z)/22:1(13Z)/22:6(4Z,7Z,10Z,13Z,16Z,19Z)) (SMP35185); De Novo Triacylglycerol Biosynthesis TG(20:3(8Z,11Z,14Z)/22:2(13Z,16Z)/18:3(9Z,12Z,15Z)) (SMP35186); De Novo Triacylglycerol Biosynthesis TG(20:3(8Z,11Z,14Z)/22:2(13Z,16Z)/18:4(6Z,9Z,12Z,15Z)) (SMP35187); De Novo Triacylglycerol Biosynthesis TG(20:3(8Z,11Z,14Z)/22:2(13Z,16Z)/20:3(8Z,11Z,14Z)) (SMP35188); De Novo Triacylglycerol Biosynthesis TG(20:3(8Z,11Z,14Z)/22:2(13Z,16Z)/20:4(5Z,8Z,11Z,14Z)) (SMP35189); De Novo Triacylglycerol Biosynthesis TG(20:3(8Z,11Z,14Z)/22:2(13Z,16Z)/20:4(8Z,11Z,14Z,17Z)) (SMP35190); De Novo Triacylglycerol Biosynthesis TG(20:3(8Z,11Z,14Z)/22:2(13Z,16Z)/20:5(5Z,8Z,11Z,14Z,17Z)) (SMP35191); De Novo Triacylglycerol Biosynthesis TG(20:3(8Z,11Z,14Z)/22:2(13Z,16Z)/22:2(13Z,16Z)) (SMP35192); De Novo Triacylglycerol Biosynthesis TG(20:3(8Z,11Z,14Z)/22:2(13Z,16Z)/22:4(7Z,10Z,13Z,16Z)) (SMP35193); De Novo Triacylglycerol Biosynthesis TG(20:3(8Z,11Z,14Z)/22:2(13Z,16Z)/22:5(4Z,7Z,10Z,13Z,16Z)) (SMP35194); De Novo Triacylglycerol Biosynthesis TG(20:3(8Z,11Z,14Z)/22:2(13Z,16Z)/22:5(7Z,10Z,13Z,16Z,19Z)) (SMP35195); De Novo Triacylglycerol Biosynthesis TG(20:3(8Z,11Z,14Z)/22:2(13Z,16Z)/22:6(4Z,7Z,10Z,13Z,16Z,19Z)) (SMP35196); De Novo Triacylglycerol Biosynthesis TG(20:3(8Z,11Z,14Z)/22:4(7Z,10Z,13Z,16Z)/18:3(9Z,12Z,15Z)) (SMP35197); De Novo Triacylglycerol Biosynthesis TG(20:3(8Z,11Z,14Z)/22:4(7Z,10Z,13Z,16Z)/18:4(6Z,9Z,12Z,15Z)) (SMP35198); De Novo Triacylglycerol Biosynthesis TG(20:3(8Z,11Z,14Z)/22:4(7Z,10Z,13Z,16Z)/20:3(8Z,11Z,14Z)) (SMP35199); De Novo Triacylglycerol Biosynthesis TG(20:3(8Z,11Z,14Z)/22:4(7Z,10Z,13Z,16Z)/20:4(5Z,8Z,11Z,14Z)) (SMP35200); De Novo Triacylglycerol Biosynthesis TG(20:3(8Z,11Z,14Z)/22:4(7Z,10Z,13Z,16Z)/20:4(8Z,11Z,14Z,17Z)) (SMP35201); De Novo Triacylglycerol Biosynthesis TG(20:3(8Z,11Z,14Z)/22:4(7Z,10Z,13Z,16Z)/20:5(5Z,8Z,11Z,14Z,17Z)) (SMP35202); De Novo Triacylglycerol Biosynthesis TG(20:3(8Z,11Z,14Z)/22:4(7Z,10Z,13Z,16Z)/22:2(13Z,16Z)) (SMP35203); De Novo Triacylglycerol Biosynthesis TG(20:3(8Z,11Z,14Z)/22:4(7Z,10Z,13Z,16Z)/22:4(7Z,10Z,13Z,16Z)) (SMP35204); De Novo Triacylglycerol Biosynthesis TG(20:3(8Z,11Z,14Z)/22:4(7Z,10Z,13Z,16Z)/22:5(4Z,7Z,10Z,13Z,16Z)) (SMP35205); De Novo Triacylglycerol Biosynthesis TG(20:3(8Z,11Z,14Z)/22:4(7Z,10Z,13Z,16Z)/22:5(7Z,10Z,13Z,16Z,19Z)) (SMP35206); De Novo Triacylglycerol Biosynthesis TG(20:3(8Z,11Z,14Z)/22:4(7Z,10Z,13Z,16Z)/22:6(4Z,7Z,10Z,13Z,16Z,19Z)) (SMP35207); De Novo Triacylglycerol Biosynthesis TG(20:3(8Z,11Z,14Z)/22:5(4Z,7Z,10Z,13Z,16Z)/18:3(9Z,12Z,15Z)) (SMP35208); De Novo Triacylglycerol Biosynthesis TG(20:3(8Z,11Z,14Z)/22:5(4Z,7Z,10Z,13Z,16Z)/18:4(6Z,9Z,12Z,15Z)) (SMP35209); De Novo Triacylglycerol Biosynthesis TG(20:3(8Z,11Z,14Z)/22:5(4Z,7Z,10Z,13Z,16Z)/20:3(8Z,11Z,14Z)) (SMP35210); De Novo Triacylglycerol Biosynthesis TG(20:3(8Z,11Z,14Z)/22:5(4Z,7Z,10Z,13Z,16Z)/20:4(5Z,8Z,11Z,14Z)) (SMP35211); De Novo Triacylglycerol Biosynthesis TG(20:3(8Z,11Z,14Z)/22:5(4Z,7Z,10Z,13Z,16Z)/20:4(8Z,11Z,14Z,17Z)) (SMP35212); De Novo Triacylglycerol Biosynthesis TG(20:3(8Z,11Z,14Z)/22:5(4Z,7Z,10Z,13Z,16Z)/20:5(5Z,8Z,11Z,14Z,17Z)) (SMP35213); De Novo Triacylglycerol Biosynthesis TG(20:3(8Z,11Z,14Z)/22:5(4Z,7Z,10Z,13Z,16Z)/22:2(13Z,16Z)) (SMP35214); De Novo Triacylglycerol Biosynthesis TG(20:3(8Z,11Z,14Z)/22:5(4Z,7Z,10Z,13Z,16Z)/22:4(7Z,10Z,13Z,16Z)) (SMP35215); De Novo Triacylglycerol Biosynthesis TG(20:3(8Z,11Z,14Z)/22:5(4Z,7Z,10Z,13Z,16Z)/22:5(4Z,7Z,10Z,13Z,16Z)) (SMP35216); De Novo Triacylglycerol Biosynthesis TG(20:3(8Z,11Z,14Z)/22:5(4Z,7Z,10Z,13Z,16Z)/22:5(7Z,10Z,13Z,16Z,19Z)) (SMP35217); De Novo Triacylglycerol Biosynthesis TG(20:3(8Z,11Z,14Z)/22:5(4Z,7Z,10Z,13Z,16Z)/22:6(4Z,7Z,10Z,13Z,16Z,19Z)) (SMP35218); De Novo Triacylglycerol Biosynthesis TG(20:3(8Z,11Z,14Z)/22:5(7Z,10Z,13Z,16Z,19Z)/18:3(9Z,12Z,15Z)) (SMP35219); De Novo Triacylglycerol Biosynthesis TG(20:3(8Z,11Z,14Z)/22:5(7Z,10Z,13Z,16Z,19Z)/18:4(6Z,9Z,12Z,15Z)) (SMP35220); De Novo Triacylglycerol Biosynthesis TG(20:3(8Z,11Z,14Z)/22:5(7Z,10Z,13Z,16Z,19Z)/20:3(8Z,11Z,14Z)) (SMP35221); De Novo Triacylglycerol Biosynthesis TG(20:3(8Z,11Z,14Z)/22:5(7Z,10Z,13Z,16Z,19Z)/20:4(5Z,8Z,11Z,14Z)) (SMP35222); De Novo Triacylglycerol Biosynthesis TG(20:3(8Z,11Z,14Z)/22:5(7Z,10Z,13Z,16Z,19Z)/20:4(8Z,11Z,14Z,17Z)) (SMP35223); De Novo Triacylglycerol Biosynthesis TG(20:3(8Z,11Z,14Z)/22:5(7Z,10Z,13Z,16Z,19Z)/20:5(5Z,8Z,11Z,14Z,17Z)) (SMP35224); De Novo Triacylglycerol Biosynthesis TG(20:3(8Z,11Z,14Z)/22:5(7Z,10Z,13Z,16Z,19Z)/22:2(13Z,16Z)) (SMP35225); De Novo Triacylglycerol Biosynthesis TG(20:3(8Z,11Z,14Z)/22:5(7Z,10Z,13Z,16Z,19Z)/22:4(7Z,10Z,13Z,16Z)) (SMP35226); De Novo Triacylglycerol Biosynthesis TG(20:3(8Z,11Z,14Z)/22:5(7Z,10Z,13Z,16Z,19Z)/22:5(4Z,7Z,10Z,13Z,16Z)) (SMP35227); De Novo Triacylglycerol Biosynthesis TG(20:3(8Z,11Z,14Z)/22:5(7Z,10Z,13Z,16Z,19Z)/22:5(7Z,10Z,13Z,16Z,19Z)) (SMP35228); De Novo Triacylglycerol Biosynthesis TG(20:3(8Z,11Z,14Z)/22:5(7Z,10Z,13Z,16Z,19Z)/22:6(4Z,7Z,10Z,13Z,16Z,19Z)) (SMP35229); De Novo Triacylglycerol Biosynthesis TG(20:3(8Z,11Z,14Z)/22:6(4Z,7Z,10Z,13Z,16Z,19Z)/18:3(9Z,12Z,15Z)) (SMP35230); De Novo Triacylglycerol Biosynthesis TG(20:3(8Z,11Z,14Z)/22:6(4Z,7Z,10Z,13Z,16Z,19Z)/18:4(6Z,9Z,12Z,15Z)) (SMP35231); De Novo Triacylglycerol Biosynthesis TG(20:3(8Z,11Z,14Z)/22:6(4Z,7Z,10Z,13Z,16Z,19Z)/20:3(8Z,11Z,14Z)) (SMP35232); De Novo Triacylglycerol Biosynthesis TG(20:3(8Z,11Z,14Z)/22:6(4Z,7Z,10Z,13Z,16Z,19Z)/20:4(5Z,8Z,11Z,14Z)) (SMP35233); De Novo Triacylglycerol Biosynthesis TG(20:3(8Z,11Z,14Z)/22:6(4Z,7Z,10Z,13Z,16Z,19Z)/20:4(8Z,11Z,14Z,17Z)) (SMP35234); De Novo Triacylglycerol Biosynthesis TG(20:3(8Z,11Z,14Z)/22:6(4Z,7Z,10Z,13Z,16Z,19Z)/20:5(5Z,8Z,11Z,14Z,17Z)) (SMP35235); De Novo Triacylglycerol Biosynthesis TG(20:3(8Z,11Z,14Z)/22:6(4Z,7Z,10Z,13Z,16Z,19Z)/22:2(13Z,16Z)) (SMP35236); De Novo Triacylglycerol Biosynthesis TG(20:3(8Z,11Z,14Z)/22:6(4Z,7Z,10Z,13Z,16Z,19Z)/22:4(7Z,10Z,13Z,16Z)) (SMP35237); De Novo Triacylglycerol Biosynthesis TG(20:3(8Z,11Z,14Z)/22:6(4Z,7Z,10Z,13Z,16Z,19Z)/22:5(4Z,7Z,10Z,13Z,16Z)) (SMP35238); De Novo Triacylglycerol Biosynthesis TG(20:3(8Z,11Z,14Z)/22:6(4Z,7Z,10Z,13Z,16Z,19Z)/22:5(7Z,10Z,13Z,16Z,19Z)) (SMP35239); De Novo Triacylglycerol Biosynthesis TG(20:3(8Z,11Z,14Z)/22:6(4Z,7Z,10Z,13Z,16Z,19Z)/22:6(4Z,7Z,10Z,13Z,16Z,19Z)) (SMP35240); De Novo Triacylglycerol Biosynthesis TG(20:3(8Z,11Z,14Z)/24:0/18:3(9Z,12Z,15Z)) (SMP35241); De Novo Triacylglycerol Biosynthesis TG(20:3(8Z,11Z,14Z)/24:0/18:4(6Z,9Z,12Z,15Z)) (SMP35242); De Novo Triacylglycerol Biosynthesis TG(20:3(8Z,11Z,14Z)/24:0/20:3(8Z,11Z,14Z)) (SMP35243); De Novo Triacylglycerol Biosynthesis TG(20:3(8Z,11Z,14Z)/24:0/20:4(5Z,8Z,11Z,14Z)) (SMP35244); De Novo Triacylglycerol Biosynthesis TG(20:3(8Z,11Z,14Z)/24:0/20:4(8Z,11Z,14Z,17Z)) (SMP35245); De Novo Triacylglycerol Biosynthesis TG(20:3(8Z,11Z,14Z)/24:0/20:5(5Z,8Z,11Z,14Z,17Z)) (SMP35246); De Novo Triacylglycerol Biosynthesis TG(20:3(8Z,11Z,14Z)/24:0/22:2(13Z,16Z)) (SMP35247); De Novo Triacylglycerol Biosynthesis TG(20:3(8Z,11Z,14Z)/24:0/22:4(7Z,10Z,13Z,16Z)) (SMP35248); De Novo Triacylglycerol Biosynthesis TG(20:3(8Z,11Z,14Z)/24:0/22:5(4Z,7Z,10Z,13Z,16Z)) (SMP35249); De Novo Triacylglycerol Biosynthesis TG(20:3(8Z,11Z,14Z)/24:0/22:5(7Z,10Z,13Z,16Z,19Z)) (SMP35250); De Novo Triacylglycerol Biosynthesis TG(20:3(8Z,11Z,14Z)/24:0/22:6(4Z,7Z,10Z,13Z,16Z,19Z)) (SMP35251); De Novo Triacylglycerol Biosynthesis TG(20:3(8Z,11Z,14Z)/24:1(15Z)/18:3(9Z,12Z,15Z)) (SMP35252); De Novo Triacylglycerol Biosynthesis TG(20:3(8Z,11Z,14Z)/24:1(15Z)/18:4(6Z,9Z,12Z,15Z)) (SMP35253); De Novo Triacylglycerol Biosynthesis TG(20:3(8Z,11Z,14Z)/24:1(15Z)/20:3(8Z,11Z,14Z)) (SMP35254); De Novo Triacylglycerol Biosynthesis TG(20:3(8Z,11Z,14Z)/24:1(15Z)/20:4(5Z,8Z,11Z,14Z)) (SMP35255); De Novo Triacylglycerol Biosynthesis TG(20:3(8Z,11Z,14Z)/24:1(15Z)/20:4(8Z,11Z,14Z,17Z)) (SMP35256); De Novo Triacylglycerol Biosynthesis TG(20:3(8Z,11Z,14Z)/24:1(15Z)/20:5(5Z,8Z,11Z,14Z,17Z)) (SMP35257); De Novo Triacylglycerol Biosynthesis TG(20:3(8Z,11Z,14Z)/24:1(15Z)/22:2(13Z,16Z)) (SMP35258); De Novo Triacylglycerol Biosynthesis TG(20:3(8Z,11Z,14Z)/24:1(15Z)/22:4(7Z,10Z,13Z,16Z)) (SMP35259); De Novo Triacylglycerol Biosynthesis TG(20:3(8Z,11Z,14Z)/24:1(15Z)/22:5(4Z,7Z,10Z,13Z,16Z)) (SMP35260); De Novo Triacylglycerol Biosynthesis TG(20:3(8Z,11Z,14Z)/24:1(15Z)/22:5(7Z,10Z,13Z,16Z,19Z)) (SMP35261); De Novo Triacylglycerol Biosynthesis TG(20:3(8Z,11Z,14Z)/24:1(15Z)/22:6(4Z,7Z,10Z,13Z,16Z,19Z)) (SMP35262); De Novo Triacylglycerol Biosynthesis TG(20:4(5Z,8Z,11Z,14Z)/14:0/18:3(9Z,12Z,15Z)) (SMP16130); De Novo Triacylglycerol Biosynthesis TG(20:4(5Z,8Z,11Z,14Z)/14:0/18:4(6Z,9Z,12Z,15Z)) (SMP24724); De Novo Triacylglycerol Biosynthesis TG(20:4(5Z,8Z,11Z,14Z)/14:0/20:4(5Z,8Z,11Z,14Z)) (SMP16131); De Novo Triacylglycerol Biosynthesis TG(20:4(5Z,8Z,11Z,14Z)/14:0/20:4(8Z,11Z,14Z,17Z)) (SMP24725); De Novo Triacylglycerol Biosynthesis TG(20:4(5Z,8Z,11Z,14Z)/14:0/20:5(5Z,8Z,11Z,14Z,17Z)) (SMP24726); De Novo Triacylglycerol Biosynthesis TG(20:4(5Z,8Z,11Z,14Z)/14:0/22:2(13Z,16Z)) (SMP24721); De Novo Triacylglycerol Biosynthesis TG(20:4(5Z,8Z,11Z,14Z)/14:0/22:4(7Z,10Z,13Z,16Z)) (SMP24722); De Novo Triacylglycerol Biosynthesis TG(20:4(5Z,8Z,11Z,14Z)/14:0/22:5(4Z,7Z,10Z,13Z,16Z)) (SMP24723); De Novo Triacylglycerol Biosynthesis TG(20:4(5Z,8Z,11Z,14Z)/14:0/22:5(7Z,10Z,13Z,16Z,19Z)) (SMP24727); De Novo Triacylglycerol Biosynthesis TG(20:4(5Z,8Z,11Z,14Z)/14:0/22:6(4Z,7Z,10Z,13Z,16Z,19Z)) (SMP24728); De Novo Triacylglycerol Biosynthesis TG(20:4(5Z,8Z,11Z,14Z)/14:1(9Z)/18:3(9Z,12Z,15Z)) (SMP24791); De Novo Triacylglycerol Biosynthesis TG(20:4(5Z,8Z,11Z,14Z)/14:1(9Z)/18:4(6Z,9Z,12Z,15Z)) (SMP24792); De Novo Triacylglycerol Biosynthesis TG(20:4(5Z,8Z,11Z,14Z)/14:1(9Z)/20:4(5Z,8Z,11Z,14Z)) (SMP24787); De Novo Triacylglycerol Biosynthesis TG(20:4(5Z,8Z,11Z,14Z)/14:1(9Z)/20:4(8Z,11Z,14Z,17Z)) (SMP24793); De Novo Triacylglycerol Biosynthesis TG(20:4(5Z,8Z,11Z,14Z)/14:1(9Z)/20:5(5Z,8Z,11Z,14Z,17Z)) (SMP24794); De Novo Triacylglycerol Biosynthesis TG(20:4(5Z,8Z,11Z,14Z)/14:1(9Z)/22:2(13Z,16Z)) (SMP24788); De Novo Triacylglycerol Biosynthesis TG(20:4(5Z,8Z,11Z,14Z)/14:1(9Z)/22:4(7Z,10Z,13Z,16Z)) (SMP24789); De Novo Triacylglycerol Biosynthesis TG(20:4(5Z,8Z,11Z,14Z)/14:1(9Z)/22:5(4Z,7Z,10Z,13Z,16Z)) (SMP24790); De Novo Triacylglycerol Biosynthesis TG(20:4(5Z,8Z,11Z,14Z)/14:1(9Z)/22:5(7Z,10Z,13Z,16Z,19Z)) (SMP24795); De Novo Triacylglycerol Biosynthesis TG(20:4(5Z,8Z,11Z,14Z)/14:1(9Z)/22:6(4Z,7Z,10Z,13Z,16Z,19Z)) (SMP24796); De Novo Triacylglycerol Biosynthesis TG(20:4(5Z,8Z,11Z,14Z)/15:0/18:3(9Z,12Z,15Z)) (SMP24733); De Novo Triacylglycerol Biosynthesis TG(20:4(5Z,8Z,11Z,14Z)/15:0/18:4(6Z,9Z,12Z,15Z)) (SMP24734); De Novo Triacylglycerol Biosynthesis TG(20:4(5Z,8Z,11Z,14Z)/15:0/20:4(5Z,8Z,11Z,14Z)) (SMP24729); De Novo Triacylglycerol Biosynthesis TG(20:4(5Z,8Z,11Z,14Z)/15:0/20:4(8Z,11Z,14Z,17Z)) (SMP24735); De Novo Triacylglycerol Biosynthesis TG(20:4(5Z,8Z,11Z,14Z)/15:0/20:5(5Z,8Z,11Z,14Z,17Z)) (SMP24736); De Novo Triacylglycerol Biosynthesis TG(20:4(5Z,8Z,11Z,14Z)/15:0/22:2(13Z,16Z)) (SMP24730); De Novo Triacylglycerol Biosynthesis TG(20:4(5Z,8Z,11Z,14Z)/15:0/22:4(7Z,10Z,13Z,16Z)) (SMP24731); De Novo Triacylglycerol Biosynthesis TG(20:4(5Z,8Z,11Z,14Z)/15:0/22:5(4Z,7Z,10Z,13Z,16Z)) (SMP24732); De Novo Triacylglycerol Biosynthesis TG(20:4(5Z,8Z,11Z,14Z)/15:0/22:5(7Z,10Z,13Z,16Z,19Z)) (SMP24737); De Novo Triacylglycerol Biosynthesis TG(20:4(5Z,8Z,11Z,14Z)/15:0/22:6(4Z,7Z,10Z,13Z,16Z,19Z)) (SMP24738); De Novo Triacylglycerol Biosynthesis TG(20:4(5Z,8Z,11Z,14Z)/16:0/18:3(9Z,12Z,15Z)) (SMP16132); De Novo Triacylglycerol Biosynthesis TG(20:4(5Z,8Z,11Z,14Z)/16:0/18:4(6Z,9Z,12Z,15Z)) (SMP24743); De Novo Triacylglycerol Biosynthesis TG(20:4(5Z,8Z,11Z,14Z)/16:0/20:4(5Z,8Z,11Z,14Z)) (SMP24739); De Novo Triacylglycerol Biosynthesis TG(20:4(5Z,8Z,11Z,14Z)/16:0/20:4(8Z,11Z,14Z,17Z)) (SMP24744); De Novo Triacylglycerol Biosynthesis TG(20:4(5Z,8Z,11Z,14Z)/16:0/20:5(5Z,8Z,11Z,14Z,17Z)) (SMP24745); De Novo Triacylglycerol Biosynthesis TG(20:4(5Z,8Z,11Z,14Z)/16:0/22:2(13Z,16Z)) (SMP24740); De Novo Triacylglycerol Biosynthesis TG(20:4(5Z,8Z,11Z,14Z)/16:0/22:4(7Z,10Z,13Z,16Z)) (SMP24741); De Novo Triacylglycerol Biosynthesis TG(20:4(5Z,8Z,11Z,14Z)/16:0/22:5(4Z,7Z,10Z,13Z,16Z)) (SMP24742); De Novo Triacylglycerol Biosynthesis TG(20:4(5Z,8Z,11Z,14Z)/16:0/22:5(7Z,10Z,13Z,16Z,19Z)) (SMP24746); De Novo Triacylglycerol Biosynthesis TG(20:4(5Z,8Z,11Z,14Z)/16:0/22:6(4Z,7Z,10Z,13Z,16Z,19Z)) (SMP16133); De Novo Triacylglycerol Biosynthesis TG(20:4(5Z,8Z,11Z,14Z)/16:1(9Z)/18:3(9Z,12Z,15Z)) (SMP24801); De Novo Triacylglycerol Biosynthesis TG(20:4(5Z,8Z,11Z,14Z)/16:1(9Z)/18:4(6Z,9Z,12Z,15Z)) (SMP24802); De Novo Triacylglycerol Biosynthesis TG(20:4(5Z,8Z,11Z,14Z)/16:1(9Z)/20:4(5Z,8Z,11Z,14Z)) (SMP24797); De Novo Triacylglycerol Biosynthesis TG(20:4(5Z,8Z,11Z,14Z)/16:1(9Z)/20:4(8Z,11Z,14Z,17Z)) (SMP24803); De Novo Triacylglycerol Biosynthesis TG(20:4(5Z,8Z,11Z,14Z)/16:1(9Z)/20:5(5Z,8Z,11Z,14Z,17Z)) (SMP24804); De Novo Triacylglycerol Biosynthesis TG(20:4(5Z,8Z,11Z,14Z)/16:1(9Z)/22:2(13Z,16Z)) (SMP24798); De Novo Triacylglycerol Biosynthesis TG(20:4(5Z,8Z,11Z,14Z)/16:1(9Z)/22:4(7Z,10Z,13Z,16Z)) (SMP24799); De Novo Triacylglycerol Biosynthesis TG(20:4(5Z,8Z,11Z,14Z)/16:1(9Z)/22:5(4Z,7Z,10Z,13Z,16Z)) (SMP24800); De Novo Triacylglycerol Biosynthesis TG(20:4(5Z,8Z,11Z,14Z)/16:1(9Z)/22:5(7Z,10Z,13Z,16Z,19Z)) (SMP24805)

Protein: Glycerol-3-phosphate acyltransferase 1, mitochondrial (gene GPAM, UniProt Q9HCL2, HMDBP00838, locus 10q25.2); also called GPAT-1 (part 122 of 163)